Organism: Mus musculus
Category: Metabolic

## Description
A triglyceride (TG, triacylglycerol, TAG, or triacylglyceride) is an ester derived from glycerol and three fatty acids. Triglycerides are the main constituents of body fat in humans and other animals, as well as vegetable fat. They are also present in the blood to enable the bidirectional transference of adipose fat and blood glucose from the liver, and are a major component of human skin oils (Wikipedia). De novo biosynthesis of triglycerides is also known as the phosphatidic acid pathway, and it is mainly associated with the liver and adipose tissue. All membrane-localized enzymes are coloured dark green in the image. First, dihydroxyacetone phosphate (or glycerone phosphate) from glycolysis is used by the cytosolic enzyme glycerol-3-phosphate dehydrogenase [NAD(+)] to synthesize sn-glycerol 3-phosphate. Second, the mitochondrial outer membrane enzyme glycerol-3-phosphate acyltransferase esterifies an acyl-group to the sn-1 position of sn-glycerol 3-phosphate to form 1-acyl-sn-glycerol 3-phosphate (lysophosphatidic acid or LPA). The next three steps are localized to the endoplasmic reticulum membrane. The enzyme 1-acyl-sn-glycerol-3-phosphate acyltransferase converts LPA into phosphatidic acid (1,2-diacyl-sn-glycerol 3-phosphate) by esterifying an acyl-group to the sn-2 position of the glycerol backbone. Next, magnesium-dependent phosphatidate phosphatase catalyzes the conversion of phosphatidic acid into diacylglycerol. Last, the enzyme diacylglycerol O-acyltransferase synthesizes triacylglycerol from diacylglycerol and a fatty acyl-CoA.

## Proteins
Diacylglycerol O-acyltransferase 1 (Dgat1, Q9Z2A7); Glycerol-3-phosphate acyltransferase 1, mitochondrial (Gpam, Q61586); Phosphatidate phosphatase LPIN1 (Lpin1, Q91ZP3); 1-acyl-sn-glycerol-3-phosphate acyltransferase beta (Agpat2, Q8K3K7); Glycerol-3-phosphate dehydrogenase [NAD(+)], cytoplasmic (Gpd1, P13707)

## Metabolites
Coenzyme A; DG(18:1(11Z)/20:0/0:0); Dihydroxyacetone phosphate; Eicosanoyl-CoA; Glycerol 3-phosphate; Hydrogen Ion; LPA(18:1(11Z)/0:0); NAD; NADH; Osbondoyl-CoA; PA(18:1(11Z)/20:0); Phosphate; TG(18:1(11Z)/20:0/22:5(4Z,7Z,10Z,13Z,16Z)); Water; cis-Vaccenoyl-CoA

## Steps
1. NADH + Dihydroxyacetone phosphate + Hydrogen Ion => NAD + Glycerol 3-phosphate; enzyme: Glycerol-3-phosphate dehydrogenase [NAD(+)], cytoplasmic (Gpd1)
2. Glycerol 3-phosphate + cis-Vaccenoyl-CoA => Coenzyme A + LPA(18:1(11Z)/0:0); enzyme: Glycerol-3-phosphate acyltransferase 1, mitochondrial (Gpam)
3. Transport: LPA(18:1(11Z)/0:0) [Mitochondrial Outer Membrane] => LPA(18:1(11Z)/0:0) [Endoplasmic Reticulum Membrane]
4. Eicosanoyl-CoA + LPA(18:1(11Z)/0:0) => Coenzyme A + PA(18:1(11Z)/20:0); enzyme: 1-acyl-sn-glycerol-3-phosphate acyltransferase beta (Agpat2)
5. Water + PA(18:1(11Z)/20:0) => DG(18:1(11Z)/20:0/0:0) + Phosphate; enzyme: Phosphatidate phosphatase LPIN1 (Lpin1)
6. DG(18:1(11Z)/20:0/0:0) + Osbondoyl-CoA => TG(18:1(11Z)/20:0/22:5(4Z,7Z,10Z,13Z,16Z)) + Coenzyme A; enzyme: Diacylglycerol O-acyltransferase 1 (Dgat1)

## Linked pathways
Glycolysis via Dihydroxyacetone phosphate

Pathway: De Novo Triacylglycerol Biosynthesis TG(18:1(11Z)/20:0/22:5(4Z,7Z,10Z,13Z,16Z)) (SMP0066232, PW067242)